Purine synthesis in Streptococcus mutans TCI 30
Subsystem of AGORA2 Streptococcus mutans TCI 30, a genome-scale metabolic model of Streptococcus mutans TCI 30, version 2.01. It holds 11 reactions and 18 genes.

1. adenylsuccinate lyase, EC 4.3.2.2
   N6-(1,2-Dicarboxyethyl)-AMP <=> AMP + Fumarate  (cytosol)
   Genes: (WP_002269365.1 or KCK_RS0100265) or (KCK_RS0100265 or WP_002269365.1)
   Rhea 16856; KEGG R01083; MetaNetX MNXR95493

2. adenylosuccinate lyase, EC 4.3.2.2
   (S)-2-[5-Amino-1-(5-phospho-D-ribosyl)imidazole-4-carboxamido]succinate <=> 5-Amino-1-(5-Phospho-D-ribosyl)imidazole-4-carboxamide + Fumarate  (cytosol)
   Genes: (WP_002269365.1 or KCK_RS0100265) or (KCK_RS0100265 or WP_002269365.1)
   MetaNetX MNXR95494

3. Phosphoribosylaminoimidazolecarboxamide Formyltransferase, EC 2.1.2.3
   10-Formyltetrahydrofolate + 5-Amino-1-(5-Phospho-D-ribosyl)imidazole-4-carboxamide <=> 5-Formamido-1-(5-phospho-D-ribosyl)imidazole-4-carboxamide + 5,6,7,8-Tetrahydrofolate  (cytosol)
   Genes: (KCK_RS0100210 or KCK_RS0100205) and (KCK_RS0100210 or WP_019321876.1 or KCK_RS0100205)
   Rhea 22195; KEGG R04560; MetaNetX MNXR95639

4. IMP Cyclohydrolase, EC 2.1.2.3, 3.5.4.10
   H2O + IMP <=> 5-Formamido-1-(5-phospho-D-ribosyl)imidazole-4-carboxamide  (cytosol)
   Genes: (KCK_RS0100210 or WP_019321876.1 or KCK_RS0100205) and (KCK_RS0100210 or KCK_RS0100205)
   Rhea 18448; KEGG R01127; MetaNetX MNXR100783

5. Glutamine Phosphoribosyldiphosphate Amidotransferase, EC 2.4.2.14
   L-glutamine + H2O + 5-Phospho-alpha-D-ribose 1-diphosphate => L-glutamate + Diphosphate + 5-Phospho-beta-D-ribosylamine  (cytosol)
   Genes: (purF or KCK_RS0100185) or (trpD or KCK_RS0102410)
   Rhea 14908; KEGG R01072; MetaNetX MNXR100287

6. phosphoribosylglycinamide synthetase, EC 6.3.4.13
   ATP + Glycine + 5-Phospho-beta-D-ribosylamine => ADP + N1-(5-Phospho-D-ribosyl)glycinamide + H+ + phosphate  (cytosol)
   Genes: WP_002277374.1 or KCK_RS0100240
   MetaNetX MNXR69784

7. phosphoribosylglycinamide formyltransferase, irreversible, EC 2.1.2.2
   10-Formyltetrahydrofolate + N1-(5-Phospho-D-ribosyl)glycinamide => N2-Formyl-N1-(5-phospho-D-ribosyl)glycinamide + H+ + 5,6,7,8-Tetrahydrofolate  (cytosol)
   Genes: (WP_002267558.1 or KCK_RS0100195) or (KCK_RS0100195 or WP_002267558.1)
   MetaNetX MNXR2551

8. Phosphoribosylformylglycinamidine Synthase, EC 6.3.5.3
   ATP + N2-Formyl-N1-(5-phospho-D-ribosyl)glycinamide + L-glutamine + H2O => ADP + 2-(Formamido)-N1-(5-phospho-D-ribosyl)acetamidine + L-glutamate + H+ + phosphate  (cytosol)
   Genes: unknown gene and KCK_RS0100175 and KCK_RS0100175
   MetaNetX MNXR103165

9. phosphoribosylaminoimidazole synthase, EC 6.3.3.1
   ATP + 2-(Formamido)-N1-(5-phospho-D-ribosyl)acetamidine => ADP + 5-amino-1-(5-phospho-D-ribosyl)imidazole + 2 H+ + phosphate  (cytosol)
   Genes: KCK_RS1000000109945 or KCK_RS1000000109945
   MetaNetX MNXR103157

10. Phosphoribosylaminoimidazole carboxylase, EC 4.1.1.21
   5-amino-1-(5-phospho-D-ribosyl)imidazole + ATP + Bicarbonate => 5-amino-1-(5-phospho-D-ribosyl)imidazole-4-carboxylate + ADP + H+ + phosphate  (cytosol)
   Genes: KCK_RS0100250 and KCK_RS0100255
   MetaNetX MNXR79878

11. phosphoribosylaminoimidazolesuccinocarboxamide synthase, EC 6.3.2.6
   5-amino-1-(5-phospho-D-ribosyl)imidazole-4-carboxylate + L-aspartate + ATP => (S)-2-[5-Amino-1-(5-phospho-D-ribosyl)imidazole-4-carboxamido]succinate + ADP + H+ + phosphate  (cytosol)
   Genes: KCK_RS0100170 or KCK_RS1000000109945
   MetaNetX MNXR103158